1348662.3 (emmamglass/PATHGENN): Glycolysis / Gluconeogenesis
Organism: Corynebacterium argentoratense DSM 44202
26 reactions and 31 genes.
The model file names no subsystems; reactions are grouped by the subsystem or pathway that their identifiers have in BiGG, VMH, KEGG or MetaCyc, so a group may be only a fragment of its pathway.
Gene identifiers with a prefix, such as caz:CARG_00875, appear to be sequence matches in KEGG and can belong to other species.

1. 2-Phospho-D-glycerate 2,3-phosphomutase (rxn35234_c), EC 5.4.2.1, 5.4.2.11, 5.4.2.12
   3-Phosphoglycerate ⇌ 2-Phospho-D-glycerate  (cytosol)
   Genes: caz:CARG_00875 or dpd:Deipe_0815

2. 14-3-2-protein (rxn37953_c), EC 4.2.1.11
   2-Phospho-D-glycerate ⇌ H2O + Phosphoenolpyruvate  (cytosol)
   Genes: caz:CARG_03360

3. Gtp:Oxaloacetate Carboxy-Lyase (Adding Gtp;Phosphoenolpyruvate-Forming) (rxn00305_c), EC 4.1.1.32
   Oxaloacetate + GTP ⇌ CO2 + GDP + Phosphoenolpyruvate  (cytosol)
   Genes: caz:CARG_09150

4. ATP:pyruvate 2-O-phosphotransferase (rxn35242_c), EC 2.7.1.40
   ADP + Phosphoenolpyruvate + H+ ⇌ ATP + Pyruvate  (cytosol)
   Genes: caz:CARG_06215

5. pyruvate dehydrogenase E1 component alpha subunit (rxn31361_c), EC 1.2.4.1, 2.2.1.6, 4.1.1.1
   TPP + Pyruvate + H+ → 2-Hydroxyethyl-ThPP + CO2  (cytosol)
   Genes: caz:CARG_07035 or caz:CARG_04030 or caz:CARG_04025

6. 2-(alpha-Hydroxyethyl)thiamine diphosphate:lipoamide (rxn34254_c), EC 1.2.4.1
   Lipoamide + 2-Hydroxyethyl-ThPP ⇌ TPP + S-Acetyldihydrolipoamide  (cytosol)
   Genes: caz:CARG_07035

7. DIHYDLIPACETRANS-RXN (rxn38077_c), EC 2.3.1.12
   Acetyl-CoA + Dihydrolipoamide ⇌ CoA + S-Acetyldihydrolipoamide  (cytosol)
   Genes: vmo:VMUT_1161

8. (S)-Lactate:NAD+ oxidoreductase (rxn34240_c), EC 1.1.1.27
   NAD + L-Lactate ⇌ NADH + Pyruvate + H+  (cytosol)
   Genes: caz:CARG_09325

9. Enzyme N6-(Dihydrolipoyl)Lysine:Nad+ Oxidoreductase; Dihydrolipoyl Dehydrogenase (rxn31329_c), EC 1.8.1.4
   Dihydrolipoamide-E + NAD ⇌ Enzyme N6-(lipoyl)lysine + NADH + H+  (cytosol)
   Genes: ehr:EHR_12850 or caz:CARG_00790 or aft:BBF96_05545 or dru:Desru_3401

10. Alpha-D-Glucose-1-Phosphate Phosphohydrolase (rxn15095_c), EC 3.1.3.10
   Glucose-1-phosphate + H2O → ALPHA-D-GLUCOSE + Phosphate  (cytosol)
   Genes: ngv:CDO52_24030

11. ATP:alpha-D-glucose 6-phosphotransferase (rxn38359_c), EC 2.7.1.1, 2.7.1.2
   ATP + ALPHA-D-GLUCOSE ⇌ ADP + H+ + 6-O-phosphonato-alpha-D-glucopyranose  (cytosol)
   Genes: caz:CARG_06765

12. RXN-6182 (rxn38399_c), EC 5.3.1.9
   6-O-phosphonato-alpha-D-glucopyranose ⇌ 6-O-phosphonato-beta-D-fructofuranose  (cytosol)
   Genes: caz:CARG_02745

13. D-fructose 1,6-diphosphatase (rxn30665_c), EC 3.1.3.11
   H2O + 1,6-di-O-phosphonato-beta-D-fructofuranose ⇌ Phosphate + 6-O-phosphonato-beta-D-fructofuranose  (cytosol)
   Genes: caz:CARG_03495

14. 6-phosphofructokinase (rxn38004_c), EC 2.7.1.11
   ATP + 6-O-phosphonato-beta-D-fructofuranose ⇌ ADP + H+ + 1,6-di-O-phosphonato-beta-D-fructofuranose  (cytosol)
   Genes: caz:CARG_03975

15. 1,6-Diphosphofructose aldolase (rxn38097_c), EC 4.1.2.13
   1,6-di-O-phosphonato-beta-D-fructofuranose ⇌ Glycerone-phosphate + Glyceraldehyde3-phosphate  (cytosol)
   Genes: caz:CARG_08925

16. Triosephosphate Isomerase (rxn33035_c), EC 5.3.1.1
   Glyceraldehyde3-phosphate ⇌ Glycerone-phosphate  (cytosol)
   Genes: caz:CARG_05120

17. 3-phosphoglyceraldehyde dehydrogenase (rxn38113_c), EC 1.2.1.12, 1.2.1.59
   NAD + Phosphate + Glyceraldehyde3-phosphate ⇌ 1,3-Bisphospho-D-glycerate + NADH + H+  (cytosol)
   Genes: caz:CARG_05130 or caz:CARG_03050

18. 3-PGK (rxn38257_c), EC 2.7.2.3
   ATP + 3-Phosphoglycerate ⇌ ADP + 1,3-Bisphospho-D-glycerate  (cytosol)
   Genes: caz:CARG_05125 or dsd:GD606_04755

19. Phosphoglucomutase (rxn33867_c), EC 5.4.2.2, 5.4.2.5
   Glucose-1-phosphate ⇌ D-glucose-6-phosphate  (cytosol)
   Genes: salx:SALLE_v1c03860 or caz:CARG_08245

20. Glucose-6-Phosphate Isomerase (rxn34220_c), EC 5.1.3.15, 5.3.1.9
   D-glucose-6-phosphate ⇌ beta-D-Glucose 6-phosphate  (cytosol)
   Genes: caz:CARG_02745

21. Glucokinase (rxn33404_c), EC 2.7.1.1, 2.7.1.2
   beta-D-Glucose + ATP ⇌ ADP + H+ + beta-D-Glucose 6-phosphate  (cytosol)
   Genes: caz:CARG_06765

22. Glucose-6-Phosphate Isomerase (rxn33486_c), EC 5.3.1.9
   beta-D-Glucose 6-phosphate ⇌ D-fructose-6-phosphate  (cytosol)
   Genes: caz:CARG_02745

23. Acetate--Coa Ligase (Adp-Forming) (rxn31758_c), EC 6.2.1.13
   Acetate + ATP + CoA ⇌ ADP + Phosphate + Acetyl-CoA  (cytosol)
   Genes: hbu:Hbut_1336

24. Itp:Oxaloacetate Carboxy-Lyase (Adding Itp; Phosphoenolpyruvate-Forming) (rxn00519_c), EC 4.1.1.32
   Oxaloacetate + ITP → IDP + CO2 + Phosphoenolpyruvate  (cytosol)
   Genes: caz:CARG_09150

25. ALCOHOL-DEHYDROG-RXN (rxn38034_c), EC 1.1.1.1, 1.1.1.71
   Ethanol + NAD ⇌ NADH + H+ + Acetaldehyde  (cytosol)
   Genes: lys:LBYS11_11750 or bul:BW21_1944

26. Acetyl-Coa Synthetase (rxn30338_c), EC 6.2.1.1
   ATP + CoA + Acetate → PPi + AMP + Acetyl-CoA + H+  (cytosol)
   Genes: caz:CARG_08385

Genes: caz:CARG_00875, dpd:Deipe_0815, ehr:EHR_12850, caz:CARG_00790, aft:BBF96_05545, dru:Desru_3401, ngv:CDO52_24030, salx:SALLE_v1c03860, caz:CARG_08245, caz:CARG_07035, caz:CARG_04030, caz:CARG_04025, hbu:Hbut_1336, caz:CARG_08925, caz:CARG_09325, caz:CARG_09150, vmo:VMUT_1161, caz:CARG_05130, caz:CARG_03050, caz:CARG_05120, caz:CARG_03495, lys:LBYS11_11750, bul:BW21_1944, caz:CARG_06215, caz:CARG_08385, caz:CARG_05125, dsd:GD606_04755, caz:CARG_06765, caz:CARG_03975, caz:CARG_03360, caz:CARG_02745